One subsystem of Mitsuokella_SEED_model (itsamit/BovineGut), a genome-scale metabolic model of an organism or community that the file does not name: 4 reactions and 7 genes.
The model file names no subsystems; reactions are grouped by the subsystem or pathway that their identifiers have in BiGG, VMH, KEGG or MetaCyc, so a group may be only a fragment of its pathway.

- H+ + 3-Sulfopyruvate <=> CO2 + Sulfoacetaldehyde in the cytosol_0. sulfopyruvate carboxy-lyase (EC 4.1.1.79), encoded by fig|6666666.1104745.peg.1808.
- ATP + D-fructose-6-phosphate <=> ADP + H+ + D-fructose-1,6-bisphosphate in the cytosol_0. ATP:D-fructose-6-phosphate 1-phosphotransferase (EC 2.7.1.11), encoded by fig|6666666.1104745.peg.2114 or fig|6666666.1104745.peg.1964.
- H2O + D-fructose-1,6-bisphosphate => Phosphate + D-fructose-6-phosphate in the cytosol_0. D-Fructose-1,6-bisphosphate 1-phosphohydrolase (EC 3.1.3.11), encoded by fig|6666666.1104745.peg.1858 or fig|6666666.1104745.peg.127 or fig|6666666.1104745.peg.2588.
- D-fructose-1,6-bisphosphate <=> Glycerone-phosphate + Glyceraldehyde3-phosphate in the cytosol_0. D fructose 1 6 bisphosphate D glyceraldehyde 3 phosphate lyase glycerone phosphate forming (EC 4.1.2.13), encoded by fig|6666666.1104745.peg.2557.

Genes: fig|6666666.1104745.peg.2114, fig|6666666.1104745.peg.1964, fig|6666666.1104745.peg.1858, fig|6666666.1104745.peg.127, fig|6666666.1104745.peg.2588, fig|6666666.1104745.peg.2557, fig|6666666.1104745.peg.1808

Subsystem: Methane metabolism